Pyruvate metabolism in an organism or community that the file does not name
Subsystem of SRR9206390.asm1 (Gibbons-Lab/2021_microbiome_course_data), a genome-scale metabolic model of an organism or community that the file does not name. It holds 18 reactions and 26 genes.
The model file names no subsystems; reactions are grouped by the subsystem or pathway that their identifiers have in BiGG, VMH, KEGG or MetaCyc, so a group may be only a fragment of its pathway.

1. AADb
   Acetate + ATP <=> Acetyl-adenylate + Diphosphate  (cytosol)
   Genes: k141_36_281

2. AADa
   Acetyl-adenylate + CoA <=> Acetyl-CoA + AMP  (cytosol)
   Genes: k141_36_281

3. Acetaldehyde dehydrogenase (acetylating), EC 1.2.1.10
   Acetaldehyde + CoA + NAD+ <=> Acetyl-CoA + H+ + NADH  (cytosol)
   Genes: k141_25_21 or k141_36_14

4. Phosphotransacetylase, EC 2.3.1.8
   Acetyl-CoA + Phosphate <=> Acetyl phosphate + CoA  (cytosol)
   Genes: k141_23_256 or k141_36_318

5. Acetate kinase, EC 2.7.2.1, 2.7.2.15
   Acetate + ATP <=> Acetyl phosphate + ADP  (cytosol)
   Genes: k141_21_191 or k141_36_317

6. Succinyl-CoA:acetate CoA transferase, EC 2.8.3.18
   Acetate + Succinyl-CoA <=> Acetyl-CoA + Succinate  (cytosol)
   Genes: k141_62_80

7. 2-alpha-Hydroxyethylthiamine diphosphate lipoamide
   Hydroxy ethyl Thiamin diphosphate + Lipoamide <=> S-Acetyldihydrolipoamide + Thiamine diphosphate  (cytosol)
   Genes: k141_45_82

8. Acetyl-CoA synthetase, EC 6.2.1.1
   Acetate + ATP + CoA => Acetyl-CoA + AMP + Diphosphate  (cytosol)
   Genes: k141_36_281

9. Alcohol dehydrogenase (L-lactaldehyde), EC 1.1.1.21, 1.1.1.6, 1.1.1.78
   L-Lactaldehyde + NAD+ <=> H+ + Methylglyoxal + NADH  (cytosol)
   Genes: k141_17_187 or k141_36_14

10. Aldose reductase (acetol)
   Acetol cytosol + H+ + NADPH => (S)-Propane-1,2-diol + NADP+  (cytosol)
   Genes: k141_22_11 or k141_41_6

11. D-lactate dehydrogenase, EC 1.1.1.28
   D-Lactate + NAD+ <=> H+ + NADH + Pyruvate  (cytosol)
   Genes: k141_55_64 or k141_5_4

12. Pyruvate formate lyase, EC 2.3.1.54
   CoA + Pyruvate => Acetyl-CoA + Formate  (cytosol)
   Genes: k141_17_234 or k141_38_18 or k141_38_19 or (k141_17_233 and k141_17_234) or (k141_38_18 and k141_38_19)

13. Pyruvate flavodoxin oxidoreductase, EC 1.2.7.-, 1.2.7.1
   CoA + Flavodoxin (oxidized) - obsolete + H+ + Pyruvate => Acetyl-CoA + CO2 + Flavodoxin (reduced) - obsolete  (cytosol)
   Genes: (k141_45_83 and k141_64_374) or (k141_50_61 and k141_64_374)

14. Sodium transport out via ABC system, EC 3.6.3.15, 3.6.3.7
   ATP [cytosol] + H2O [cytosol] + Sodium [cytosol] => ADP [cytosol] + H+ [cytosol] + Sodium [extracellular space] + Phosphate [cytosol]
   Genes: k141_50_101 or (k141_50_3 and k141_50_4)

15. Oxaloacetate decarboxylase, EC 1.1.1.38, 1.1.1.40, 4.1.1.3
   H+ + Oxaloacetate => CO2 + Pyruvate  (cytosol)
   Genes: k141_23_256 or k141_64_337

16. Oxaloacetate decarboxylase sodium pump
   H+ [cytosol] + 2 Sodium [cytosol] + Oxaloacetate [cytosol] => CO2 [cytosol] + 2 Sodium [periplasm] + Pyruvate [cytosol]
   Genes: k141_23_323 and k141_64_337

17. Alcohol dehydrogenase  reverse rxn  acetaldehyde   ethanol, EC 1.1.1.1, 1.1.1.71
   Acetaldehyde + H+ + NADH <=> Ethanol + NAD+  (cytosol)
   Genes: k141_25_21

18. Alcohol dehydrogenase (ethanol), EC 1.1.1.1, 1.1.1.71
   Ethanol + NAD+ <=> Acetaldehyde + H+ + NADH  (cytosol)
   Genes: k141_17_187 or k141_25_21 or k141_36_14

Genes: k141_36_281, k141_25_21, k141_36_14, k141_21_191, k141_36_317, k141_45_82, k141_17_187, k141_22_11, k141_41_6, k141_55_64, k141_5_4, k141_50_101, k141_50_3, k141_50_4, k141_23_256, k141_64_337, k141_23_323, k141_17_234, k141_38_18, k141_38_19, k141_17_233, k141_45_83, k141_64_374, k141_50_61, k141_36_318, k141_62_80